KBase model GCF_000833025.1: Inorganic Ion Transport and Metabolism
Organism: Myroides profundi
5 reactions and 8 genes.
The model file names no subsystems; reactions are grouped by the subsystem or pathway that their identifiers have in BiGG, VMH, KEGG or MetaCyc, so a group may be only a fragment of its pathway.

reaction | equation | compartment | EC | gene rule | PMID
Cadmium-translocating P-type ATPase | H2O [cytosol] + ATP [cytosol] + Cd2+ [cytosol] => ADP [cytosol] + Phosphate [cytosol] + H+ [cytosol] + Cd2+ [extracellular space] | several | 3.6.3.3, 3.6.3.46, 3.A.3.-.- | MPR_RS03610 and MPR_RS05145 | -
iron (II) transport via ABC system | H2O [cytosol] + ATP [cytosol] + Fe2+ [extracellular space] => ADP [cytosol] + Phosphate [cytosol] + H+ [cytosol] + Fe2+ [cytosol] | several | - | MPR_RS03645 and MPR_RS01025 | -
phosphate-transporting ATPase | H2O [cytosol] + ATP [cytosol] + Phosphate [extracellular space] <=> ADP [cytosol] + 2 Phosphate [cytosol] + H+ [cytosol] | several | 3.6.3.27, 3.A.1.7.-, 7.3.2.1 | MPR_RS09420 and MPR_RS09430 and MPR_RS09415 and MPR_RS09425 | -
ATP phosphohydrolase (ferric-ion-transporting) | H2O [cytosol] + ATP [cytosol] + fe3 [extracellular space] => ADP [cytosol] + Phosphate [cytosol] + H+ [cytosol] + fe3 [cytosol] | several | 3.6.3.30, 7.2.2.e | - | -
Mercury (Hg+2) ABC transporter | H2O [cytosol] + ATP [cytosol] + Hg2+ [cytosol] => ADP [cytosol] + Phosphate [cytosol] + H+ [cytosol] + Hg2+ [extracellular space] | several | - | MPR_RS03610 and MPR_RS05145 | -

Genes: MPR_RS03610, MPR_RS05145, MPR_RS03645, MPR_RS01025, MPR_RS09420, MPR_RS09430, MPR_RS09415, MPR_RS09425